One subsystem of AGORA2 Streptococcus agalactiae CCUG 91, a genome-scale metabolic model of Streptococcus agalactiae CCUG 91, version 2.01: 11 reactions and 11 genes.

reaction | equation | compartment | EC | gene rule | PMID
acetyl-CoA C-acyltransferase (butanoyl-CoA) (r) | Acetyl-CoA + Butanoyl-CoA <-> 3-Oxohexanoyl-CoA + CoA | cytosol | 2.3.1.16 | SAG0049_RS115910 or (WP_000796107.1 or SAG0049_RS115910) | -
acetyl-CoA C-acyltransferase (hexanoyl-CoA) (r) | Acetyl-CoA + Hexanoyl-CoA (n-C6:0CoA) <-> 3-Oxooctanoyl-CoA + CoA | cytosol | 2.3.1.16 | SAG0049_RS115910 | -
acetyl-CoA C-acyltransferase (octanoyl-CoA) (r) | Acetyl-CoA + Octanoyl-CoA (n-C8:0CoA) <-> 3-Oxodecanoyl-CoA + CoA | cytosol | 2.3.1.16 | SAG0049_RS115910 | -
acetyl-CoA C-acyltransferase (decanoyl-CoA) (r) | Acetyl-CoA + Decanoyl-CoA (n-C10:0CoA) <-> 3-Oxododecanoyl-CoA + CoA | cytosol | 2.3.1.16 | SAG0049_RS115910 | -
acetyl-CoA C-acyltransferase (dodecanoyl-CoA) (r) | Acetyl-CoA + Dodecanoyl-CoA (n-C12:0CoA) <-> 3-Oxotetradecanoyl-CoA + CoA | cytosol | 2.3.1.16 | SAG0049_RS115910 | -
acetyl-CoA C-acyltransferase (tetradecanoyl-CoA) (r) | Acetyl-CoA + Tetradecanoyl-CoA (n-C14:0CoA) <-> 3-oxopalmitoyl-CoA(4-) + CoA | cytosol | 2.3.1.16 | SAG0049_RS115910 | -
Acetyl Coenzyme A Acp Transacylase | acyl carrier protein + Acetyl-CoA <-> Acetyl-ACP + CoA | cytosol | 2.3.1.38 | SAG0049_RS120975 and (SAG0049_RS120050 or SAG0049_RS121000) | -
(3S)-3-Hydroxyacyl-CoA:NAD+ oxidoreductase | (S)-3-Hydroxyacyl-CoA + NAD+ <-> 3-Oxoacyl-CoA + H+ + NADH | cytosol | - | SAG0049_RS112880 | -
(S)-3-Hydroxybutanoyl-CoA:NADP+ oxidoreductase | 3-Hydroxybutanoyl-CoA + NADP+ <-> Acetoacetyl-CoA + 2 H+ + NADPH | cytosol | - | SAG0049_RS112880 or WP_000153115.1 | -
Malonyl Coenzyme A-Acp Transacylase | acyl carrier protein + Malonyl-CoA <-> CoA + Malonyl-[acyl-carrier protein] | cytosol | 2.3.1.85 | WP_001045399.1 or SAG0049_RS120990 | -
Palmitoyl-CoA:retinol O-acyltransferase | O2 + Palmitoyl-CoA (n-C16:0CoA) + All-trans-Retinol -> Retinyl Palmitate + CoA + H2O | cytosol | - | SAG0049_RS115285 or WP_032455382.1 | -

Genes: SAG0049_RS115910, WP_000796107.1, SAG0049_RS120975, SAG0049_RS120050, SAG0049_RS121000, SAG0049_RS112880, WP_000153115.1, WP_001045399.1, SAG0049_RS120990, SAG0049_RS115285, WP_032455382.1

Subsystem: Fatty acid oxidation